A KEGG organism pathway
Organism: Shigella flexneri Shi06HN006 (serotype Yv) (Prokaryotes > Bacteria > Enterobacteria > Shigella)
Genes are placed on KEGG's reference pathway by orthology. The organism may not use every step.

Reaction sequence 1
1. D-Erythrose 4-phosphate <=> 4-Phospho-D-erythronate. D-Erythrose 4-phosphate + NAD+ + H2O <=> 4-Phospho-D-erythronate + NADH + H+ (R01825, EC 1.2.1.72). Catalysed by D-erythrose 4-phosphate dehydrogenase: SFyv_4222.
2. 4-Phospho-D-erythronate <=> 2-Oxo-3-hydroxy-4-phosphobutanoate. 4-Phospho-D-erythronate + NAD+ <=> 2-Oxo-3-hydroxy-4-phosphobutanoate + NADH + H+ (R04210, EC 1.1.1.290). Catalysed by erythronate-4-phosphate dehydrogenase: SFyv_3479.
3. 2-Oxo-3-hydroxy-4-phosphobutanoate <=> O-Phospho-4-hydroxy-L-threonine. O-Phospho-4-hydroxy-L-threonine + 2-Oxoglutarate <=> 2-Oxo-3-hydroxy-4-phosphobutanoate + L-Glutamate (R05085, EC 2.6.1.52). Catalysed by phosphoserine aminotransferase: SFyv_1272.
4. O-Phospho-4-hydroxy-L-threonine => 2-Amino-3-oxo-4-phosphonooxybutyrate. O-Phospho-4-hydroxy-L-threonine + NAD+ <=> 2-Amino-3-oxo-4-phosphonooxybutyrate + NADH + H+ (R05681, EC 1.1.1.262). Catalysed by 4-hydroxythreonine-4-phosphate dehydrogenase: SFyv_0067.
5. 2-Amino-3-oxo-4-phosphonooxybutyrate => 3-Amino-2-oxopropyl phosphate. 2-Amino-3-oxo-4-phosphonooxybutyrate <=> 3-Amino-2-oxopropyl phosphate + CO2 (R07406, EC 1.1.1.262). Catalysed by 4-hydroxythreonine-4-phosphate dehydrogenase: SFyv_0067.
6. 3-Amino-2-oxopropyl phosphate => Pyridoxine phosphate. 3-Amino-2-oxopropyl phosphate + 1-Deoxy-D-xylulose 5-phosphate <=> Pyridoxine phosphate + Orthophosphate + 2 H2O (R05838, EC 2.6.99.2). Catalysed by pyridoxine 5-phosphate synthase: SFyv_3807.
7. Pyridoxine phosphate => Pyridoxal phosphate. Pyridoxine phosphate + Oxygen <=> Hydrogen peroxide + Pyridoxal phosphate (R00278, EC 1.4.3.5). Catalysed by pyridoxamine 5'-phosphate oxidase: SFyv_2429.

Further reactions
- O-Phospho-4-hydroxy-L-threonine => 4-Hydroxy-L-threonine. O-Phospho-4-hydroxy-L-threonine + H2O <=> 4-Hydroxy-L-threonine + Orthophosphate (R05086, EC 4.2.3.1). Catalysed by threonine synthase: SFyv_0005.
- Pyridoxal => Pyridoxal phosphate. ATP + Pyridoxal <=> ADP + Pyridoxal phosphate (R00174, EC 2.7.1.35). Catalysed by pyridoxine kinase: SFyv_2426, SFyv_3588.
- Pyridoxal phosphate => Pyridoxal. Pyridoxal phosphate + H2O <=> Pyridoxal + Orthophosphate (R00173, EC 3.1.3.74). Catalysed by pyridoxal phosphatase: SFyv_0752; sugar-phosphatase / pyridoxal phosphatase: SFyv_5632.
- Pyridoxine <=> Pyridoxal. Pyridoxine + Oxygen <=> Pyridoxal + Hydrogen peroxide (R01711, EC 1.4.3.5). Catalysed by pyridoxamine 5'-phosphate oxidase: SFyv_2429.
- Pyridoxine => Pyridoxine phosphate. ATP + Pyridoxine <=> ADP + Pyridoxine phosphate (R01909, EC 2.7.1.35). Catalysed by pyridoxine kinase: SFyv_2426, SFyv_3588.
- Pyridoxine phosphate => Pyridoxine. Pyridoxine + Orthophosphate <=> Pyridoxine phosphate + H2O (R01911, EC 3.1.3.74). Catalysed by sugar-phosphatase / pyridoxal phosphatase: SFyv_5632.
- Pyridoxamine phosphate => Pyridoxal phosphate. Pyridoxamine phosphate + H2O + Oxygen <=> Pyridoxal phosphate + Ammonia + Hydrogen peroxide (R00277, EC 1.4.3.5). Catalysed by pyridoxamine 5'-phosphate oxidase: SFyv_2429.
- Pyridoxamine <=> Pyridoxal. Pyridoxamine + H2O + Oxygen <=> Pyridoxal + Ammonia + Hydrogen peroxide (R01710, EC 1.4.3.5). Catalysed by pyridoxamine 5'-phosphate oxidase: SFyv_2429.
- Pyridoxamine => Pyridoxamine phosphate. ATP + Pyridoxamine <=> ADP + Pyridoxamine phosphate (R02493, EC 2.7.1.35). Catalysed by pyridoxine kinase: SFyv_2426, SFyv_3588.

The pathway described above: Vitamin B6 metabolism - Shigella flexneri Shi06HN006 (serotype Yv)
KEGG pathway sfs00750
Class: Metabolism > Metabolism of cofactors and vitamins

Modules complete in this genome
- Pyridoxal phosphate biosynthesis, erythrose-4P => pyridoxal-P (M00124)
